Pyruvate metabolism in an organism or community that the file does not name
Subsystem of SRR9220596.asm1 (Gibbons-Lab/2021_microbiome_course_data), a genome-scale metabolic model of an organism or community that the file does not name. It holds 20 reactions and 43 genes.
The model file names no subsystems; reactions are grouped by the subsystem or pathway that their identifiers have in BiGG, VMH, KEGG or MetaCyc, so a group may be only a fragment of its pathway.

1. AADb
   Acetate + ATP <-> Acetyl-adenylate + Diphosphate  (cytosol)
   Genes: k141_46_66

2. AADa
   Acetyl-adenylate + CoA <-> Acetyl-CoA + AMP  (cytosol)
   Genes: k141_46_66

3. Acetaldehyde dehydrogenase (acetylating), EC 1.2.1.10
   Acetaldehyde + CoA + NAD+ <-> Acetyl-CoA + H+ + NADH  (cytosol)
   Genes: k141_162_229 or k141_172_19 or k141_180_109 or k141_236_140

4. Phosphotransacetylase, EC 2.3.1.8
   Acetyl-CoA + Phosphate <-> Acetyl phosphate + CoA  (cytosol)
   Genes: k141_236_132 or k141_236_137 or k141_90_504

5. Acetate kinase, EC 2.7.2.1, 2.7.2.15
   Acetate + ATP <-> Acetyl phosphate + ADP  (cytosol)
   Genes: k141_172_125 or k141_90_503 or k141_90_57

6. Succinyl-CoA:acetate CoA transferase, EC 2.8.3.18
   Acetate + Succinyl-CoA <-> Acetyl-CoA + Succinate  (cytosol)
   Genes: k141_181_157

7. 2-alpha-Hydroxyethylthiamine diphosphate lipoamide
   Hydroxy ethyl Thiamin diphosphate + Lipoamide <-> S-Acetyldihydrolipoamide + Thiamine diphosphate  (cytosol)
   Genes: k141_178_11

8. Acetyl-CoA synthetase, EC 6.2.1.1
   Acetate + ATP + CoA -> Acetyl-CoA + AMP + Diphosphate  (cytosol)
   Genes: k141_236_4 or k141_46_66

9. Alcohol dehydrogenase (L-lactaldehyde), EC 1.1.1.21, 1.1.1.6, 1.1.1.78
   L-Lactaldehyde + NAD+ <-> H+ + Methylglyoxal + NADH  (cytosol)
   Genes: k141_180_104 or k141_180_49

10. Aldose reductase (acetol)
   Acetol cytosol + H+ + NADPH -> (S)-Propane-1,2-diol + NADP+  (cytosol)
   Genes: k141_172_20 or k141_90_227

11. (S)-Malate:(acceptor) oxidoreductase, EC 1.1.5.4
   FAD + L-Malate -> FADH2 + Oxaloacetate  (cytosol)
   Genes: k141_90_430

12. Oxaloacetate decarboxylase, EC 1.1.1.38, 1.1.1.40, 4.1.1.3
   H+ + Oxaloacetate -> CO2 + Pyruvate  (cytosol)
   Genes: k141_236_132 or k141_90_58

13. D-lactate dehydrogenase, EC 1.1.1.28
   D-Lactate + NAD+ <-> H+ + NADH + Pyruvate  (cytosol)
   Genes: k141_162_46 or k141_62_18 or k141_90_355

14. Pyruvate formate lyase, EC 2.3.1.54
   CoA + Pyruvate -> Acetyl-CoA + Formate  (cytosol)
   Genes: k141_232_121 or k141_236_9 or k141_67_18 or (k141_172_124 and k141_232_122) or (k141_232_121 and k141_232_122) or (k141_232_122 and k141_236_9) or (k141_232_245 and k141_232_246) or (k141_232_245 and k141_67_18) or (k141_67_18 and k141_67_19) or (k141_232_121 and k141_232_122 and k141_236_9)

15. Pyruvate flavodoxin oxidoreductase, EC 1.2.7.-, 1.2.7.1
   CoA + Flavodoxin (oxidized) - obsolete + H+ + Pyruvate -> Acetyl-CoA + CO2 + Flavodoxin (reduced) - obsolete  (cytosol)
   Genes: (k141_130_108 and k141_162_49) or (k141_162_49 and k141_181_133)

16. D-Lactaldehyde NAD+ oxidoreductase (glutathione-formylating)
   Reduced glutathione + D-Lactaldehyde + NAD+ <-> H+ + (R)-S-Lactoylglutathione + NADH  (cytosol)
   Genes: k141_180_104

17. L LACD
   2 Ferricytochrome c C42H52FeN8O6S2 + L-Lactate -> 2 Ferrocytochrome c C42H53FeN8O6S2 + Pyruvate  (cytosol)
   Genes: k141_6_152

18. Sodium transport out via ABC system, EC 3.6.3.15, 3.6.3.7
   ATP [cytosol] + H2O [cytosol] + Sodium [cytosol] -> ADP [cytosol] + H+ [cytosol] + Sodium [extracellular space] + Phosphate [cytosol]
   Genes: k141_138_36

19. Alcohol dehydrogenase  reverse rxn  acetaldehyde   ethanol, EC 1.1.1.1, 1.1.1.71
   Acetaldehyde + H+ + NADH <-> Ethanol + NAD+  (cytosol)
   Genes: k141_106_16 or k141_111_58 or k141_168_161 or k141_180_104 or k141_180_133 or k141_236_43 or k141_46_47

20. Alcohol dehydrogenase (ethanol), EC 1.1.1.1, 1.1.1.71
   Ethanol + NAD+ <-> Acetaldehyde + H+ + NADH  (cytosol)
   Genes: k141_106_16 or k141_111_58 or k141_162_229 or k141_180_104 or k141_236_142 or k141_90_227

Genes: k141_46_66, k141_162_229, k141_172_19, k141_180_109, k141_236_140, k141_172_125, k141_90_503, k141_90_57, k141_178_11, k141_236_4, k141_180_104, k141_180_49, k141_106_16, k141_111_58, k141_168_161, k141_180_133, k141_236_43, k141_46_47, k141_236_142, k141_90_227, k141_172_20, k141_90_430, k141_162_46, k141_62_18, k141_90_355, k141_6_152, k141_138_36, k141_236_132, k141_90_58, k141_232_121, k141_236_9, k141_67_18, k141_172_124, k141_232_122, k141_232_245, k141_232_246, k141_67_19, k141_130_108, k141_162_49, k141_181_133, k141_236_137, k141_90_504, k141_181_157